946235.3 (emmamglass/ProbioticsAndWomensHealth): alpha-Linolenic acid metabolism
Organism: Oceanobacillus massiliensis str. N'diop
3 reactions and 2 genes.
The model file names no subsystems; reactions are grouped by the subsystem or pathway that their identifiers have in BiGG, VMH, KEGG or MetaCyc, so a group may be only a fragment of its pathway.
The model names genes by KEGG entries, such as oih:OB2394. These are probably homologs, not this organism's own genes.

1. rxn07689, EC 2.3.1.16
   (+)-7-Isojasmonic acid CoA + Acetyl-CoA <=> 3-Oxo-OPC4-CoA + CoA  (cytosol)
   Genes: oih:OB2394 or vne:CFK40_15005

2. rxn07681, EC 2.3.1.16
   OPC6-CoA + Acetyl-CoA <=> 3-Oxo-OPC8-CoA + CoA  (cytosol)
   Genes: oih:OB2394 or vne:CFK40_15005

3. rxn07685, EC 2.3.1.16
   OPC4-CoA + Acetyl-CoA <=> 3-Oxo-OPC6-CoA + CoA  (cytosol)
   Genes: oih:OB2394 or vne:CFK40_15005

Genes: oih:OB2394, vne:CFK40_15005